One subsystem of KBase model GCF_000195755.1, a genome-scale metabolic model of Nitratidesulfovibrio vulgaris str. Hildenborough: 3 reactions and 4 genes.
The model file names no subsystems; reactions are grouped by the subsystem or pathway that their identifiers have in BiGG, VMH, KEGG or MetaCyc, so a group may be only a fragment of its pathway.

1. carbonate hydro-lyase (carbon-dioxide-forming), EC 4.2.1.1
   H+ + H2CO3 <=> H2O + CO2  (cytosol)
   Genes: DVU1777
   KEGG R00132

2. ammonia:ferricytochrome-c oxidoreductase, EC 1.7.2.2
   2 H2O + NH3 + 6 Cytochrome c3+ <=> 8 H+ + Nitrite + 6 Cytochrome c2+  (cytosol)
   Genes: DVU0625
   KEGG R05712

3. reduced ferredoxin:dinitrogen oxidoreductase (ATP-hydrolysing), EC 1.18.6.1
   16 H2O + 16 ATP + N2 + 8 Reducedferredoxin <=> 16 ADP + 16 Phosphate + 2 NH3 + 6 H+ + 8 Oxidizedferredoxin + H2  (cytosol)
   Genes: DVUA0012 or DVUA0015
   KEGG R05185

Subsystem: Nitrogen metabolism